1496.3125.PATRIC.KEGGprot.bhi (csbl/cdifficile_diet_interactions): Peptidoglycan biosynthesis
Organism: an organism or community that the file does not name
8 reactions and 9 genes.
The model file names no subsystems; reactions are grouped by the subsystem or pathway that their identifiers have in BiGG, VMH, KEGG or MetaCyc, so a group may be only a fragment of its pathway.
Gene identifiers with a prefix, such as halk:CUU95_12670, appear to be sequence matches in KEGG and can belong to other species.

1. Udp-N-Acetylmuramoyl-L-Alanyl-D-Glutamyl-L-Lysine:Alanyl-D-Alanine Ligase (Adp-Forming) (rxn03140_c), EC 6.3.2.10
   UDP-N-acetylmuramoyl-L-alanyl-D-glutamyl-L-lysine + ATP + Ala-Ala <-> UDP-N-acetylmuramoyl-L-alanyl-D-glutamyl-L-lysyl-D-alanyl-D-alanine + ADP + Phosphate + H+  (cytosol)
   Genes: halk:CUU95_12670 or cdc:CD196_2496 or thu:AC731_011185 or dsf:UWK_01734

2. Undecaprenyl-diphosphate phosphohydrolase (rxn03901_c), EC 3.6.1.27
   Bactoprenyl diphosphate + H2O -> Undecaprenylphosphate + Phosphate + 2 H+  (cytosol)
   Genes: cdc:CD196_1195 or cdc:CD196_2774

3. Udpmurac(Oyl-L-Ala-D-Gamma-Glu-L-Lys-D-Ala-D-Ala):Undecaprenyl-Phosphate Phospho-N-Acetylmuramoyl-Pentapeptide-Transferase (rxn03903_c), EC 2.7.8.13
   UDPMurAc(oyl-L-Ala-D-gamma-Glu-L-Lys-D-Ala-D-Ala) + Undecaprenylphosphate <-> MurAc(oyl-L-Ala-D-gamma-Glu-L-Lys-D-Ala-D-Ala)-diphospho- undecaprenol + UMP  (cytosol)
   Genes: pdc:CDIF630_02908

4. Udp-N-Acetylmuramoyl-L-Alanyl-Gamma-D-Glutamyl-Meso-2,6-Diaminopimeloyl-D-Alanyl-D-Alanine:Undecaprenyl-Phosphate Phospho-N-Acetylmuramoyl-Pentapeptide-Transferase (rxn03904_c), EC 2.7.8.13
   Undecaprenylphosphate + UDP-N-acetylmuramoyl-L-alanyl-D-glutamyl-6-carboxy-L-lysyl-D-alanyl- D-alanine <-> UMP + Undecaprenyl-diphospho-N-acetylmuramoyl-L-alanyl-D-glutamyl-meso-2-6-diaminopimeloyl-D-alanyl-D-alanine  (cytosol)
   Genes: pdc:CDIF630_02908

5. Udp-N-Acetyl-D-Glucosamine:Undecaprenyl-Diphospho-N-Acetylmuramoyl-L-Alanyl-Gamma-D-Glutamyl-Meso-2,6-Diaminopimeloyl-D-Alanyl-D-Alanine 4-Beta-N-Acetylglucosaminlytransferase (rxn03408_c), EC 2.4.1.227
   Undecaprenyl-diphospho-N-acetylmuramoyl-L-alanyl-D-glutamyl-meso-2-6-diaminopimeloyl-D-alanyl-D-alanine + UDP-N-acetylglucosamine <-> Undecaprenyl-diphospho-N-acetylmuramoyl--N-acetylglucosamine-L-ala-D-glu-meso-2-6-diaminopimeloyl-D-ala-D-ala + UDP  (cytosol)
   Genes: lxy:O159_16300 or pdc:CDIF630_02905

6. Udp-N-Acetyl-D-Glucosamine:N-Acetyl-Alpha-D-Muramyl(Oyl-L-Ala-Gamma-D-Glu-L-Lys-D-Ala-D-Ala)-Diphosphoundecaprenol 4-Beta-N-Acetylglucosaminlytransferase (rxn03933_c), EC 2.4.1.227
   MurAc(oyl-L-Ala-D-gamma-Glu-L-Lys-D-Ala-D-Ala)-diphospho- undecaprenol + UDP-N-acetylglucosamine <-> Undecaprenyl-diphospho-N-acetylmuramoyl-(N-acetylglucosamine)-L-alanyl-gamma-D-glutamyl-L-lysyl-D-alanyl-D-alanine + UDP  (cytosol)
   Genes: lxy:O159_16300 or pdc:CDIF630_02905

7. UDP-N-acetylmuramoyl-L-alanyl-D-glutamate:L-lysine ligase (rxn02010_c), EC 6.3.2.7
   ATP + L-Lysine + UDP-N-acetylmuramoyl-L-alanyl-D-glutamate -> UDP-N-acetylmuramoyl-L-alanyl-gamma-D-glutamyl-L-lysine + ADP + Phosphate + H+  (cytosol)

8. UDP-N-acetylmuramoyl-L-alanyl-D-glutamyl-L-lysine:alanyl-D-alanine (rxn03141_c), EC 6.3.2.10
   UDP-N-acetylmuramoyl-L-alanyl-gamma-D-glutamyl-L-lysine + ATP + Ala-Ala -> UDPMurAc(oyl-L-Ala-D-gamma-Glu-L-Lys-D-Ala-D-Ala) + ADP + Phosphate + H+  (cytosol)